Exchange and demand reactions in Streptococcus sp. FDAARGOS_520
Subsystem of 2420308.3 (emmamglass/PATHGENN), a genome-scale metabolic model of Streptococcus sp. FDAARGOS_520. It holds 57 reactions.

Boundary reactions, extracellular, both ways: L-Alanine; L-Arginine; L-Asparagine; L-Aspartate; L-Cysteine; L-Glutamine; L-Glutamate; Glycine; L-Histidine; L-Isoleucine; L-Leucine; L-Lysine; L-Methionine; L-Phenylalanine; L-Proline; L-Serine; L-Threonine; L-Tryptophan; L-Tyrosine; L-Valine; D-Glucose; Co2+; Mn2+; Mg; Na+; Ca2+; Fe2+; K+; Cl-.
Boundary reactions, cytosol, both ways: Ca2+; Ala-Ala; NH3; Mn2+; TRHL; Sulfite; L-Histidine; L-Leucine; Na+; Fe2+; Cl-; Mg; L-Tyrosine; L-Asparagine; L-Valine; L-Methionine S-oxide; L-Phenylalanine; L-Arginine; L-Isoleucine; K+; Cys-Gly; CELB; L-Serine; L-Lysine; L-Tryptophan; L-Proline; Co2+; L-Glutamine.